Omega-3 fatty acid metabolism in Homo sapiens
Subsystem of genericHuman2 (SysBioChalmers/LiverCellMetabolismSimulation), a genome-scale metabolic model of Homo sapiens. It holds 75 reactions and 50 genes.

1. HMR 2472 (HMR_2472), EC 1.14.19.-
   H+ + linolenoyl-CoA + NADPH + O2 -> (6Z,9Z,12Z,15Z)-octadecatetraenoyl-CoA + 2 H2O + NADP+  (cytosol)
   Genes: FADS2 or FADS1 or FADS3

2. HMR_2475, EC 2.3.1.199
   (6Z,9Z,12Z,15Z)-octadecatetraenoyl-CoA + malonyl-CoA -> 3-keto-eicosa-8,11,14,17-all-cis-tetraenoyl-CoA + CO2 + CoA  (cytosol)
   Genes: ELOVL5 or ELOVL1 or ELOVL4 or ELOVL3 or ELOVL7 or ELOVL6 or ELOVL2

3. HMR_2478, EC 1.1.1.330
   3-keto-eicosa-8,11,14,17-all-cis-tetraenoyl-CoA + H+ + NADPH -> 3(S)-hydroxy-all-cis-8,11,14,17-eicosatetraenoyl-CoA + NADP+  (cytosol)
   Genes: HSD17B12

4. HMR_2480, EC 4.2.1.134
   3(S)-hydroxy-all-cis-8,11,14,17-eicosatetraenoyl-CoA -> eicosa-(2E,8Z,11Z,14Z,17Z)-pentaenoyl-CoA + H2O  (cytosol)
   Genes: HACD3 or HIGD2A or HACD1 or HACD4 or HACD2

5. HMR_2482, EC 1.3.1.93
   eicosa-(2E,8Z,11Z,14Z,17Z)-pentaenoyl-CoA + H+ + NADPH -> (8Z,11Z,14Z,17Z)-eicosatetraenoyl-CoA + NADP+  (cytosol)
   Genes: TECR or TECRL

6. HMR 2484 (HMR_2484), EC 1.14.19.-
   (8Z,11Z,14Z,17Z)-eicosatetraenoyl-CoA + H+ + NADPH + O2 -> (5Z,8Z,11Z,14Z,17Z)-eicosapentaenoyl-CoA + 2 H2O + NADP+  (cytosol)
   Genes: FADS2 or FADS1 or FADS3

7. HMR_2486, EC 2.3.1.199
   (5Z,8Z,11Z,14Z,17Z)-eicosapentaenoyl-CoA + malonyl-CoA -> 3-oxo-docosa-7,10,13,16,19-all-cis-pentaenoyl-CoA + CO2 + CoA  (cytosol)
   Genes: ELOVL5 or ELOVL1 or ELOVL4 or ELOVL3 or ELOVL7 or ELOVL6 or ELOVL2

8. HMR_2489, EC 1.1.1.330
   3-oxo-docosa-7,10,13,16,19-all-cis-pentaenoyl-CoA + H+ + NADPH -> 3(S)-hydroxy-docosa-7,10,13,16,19-all-cis-pentaenoyl-CoA + NADP+  (cytosol)
   Genes: HSD17B12

9. HMR_2491, EC 4.2.1.134
   3(S)-hydroxy-docosa-7,10,13,16,19-all-cis-pentaenoyl-CoA -> 2-trans-7,10,13,16,19-all-cis-docosahexaenoyl-CoA + H2O  (cytosol)
   Genes: HACD3 or HIGD2A or HACD1 or HACD4 or HACD2

10. HMR_2493, EC 1.3.1.93
   2-trans-7,10,13,16,19-all-cis-docosahexaenoyl-CoA + H+ + NADPH -> (7Z,10Z,13Z,16Z,19Z)-docosapentaenoyl-CoA + NADP+  (cytosol)
   Genes: TECR or TECRL

11. HMR 2495 (HMR_2495)
   (7Z,10Z,13Z,16Z,19Z)-docosapentaenoyl-CoA + H+ + NADPH + O2 -> (4Z,7Z,10Z,13Z,16Z,19Z)-docosahexaenoyl-CoA + 2 H2O + NADP+  (cytosol)

12. HMR_2497, EC 2.3.1.199
   (7Z,10Z,13Z,16Z,19Z)-docosapentaenoyl-CoA + malonyl-CoA -> 3-oxo-tetracosa-9,12,15,18,21-all-cis-pentaenoyl-CoA + CO2 + CoA  (cytosol)
   Genes: ELOVL5 or ELOVL1 or ELOVL4 or ELOVL3 or ELOVL7 or ELOVL6 or ELOVL2

13. HMR_2499, EC 1.1.1.330
   3-oxo-tetracosa-9,12,15,18,21-all-cis-pentaenoyl-CoA + H+ + NADPH -> 3(S)-hydroxy-tetracosa-9,12,15,18,21-all-cis-pentaenoyl-CoA + NADP+  (cytosol)
   Genes: HSD17B12

14. HMR_2501, EC 4.2.1.134
   3(S)-hydroxy-tetracosa-9,12,15,18,21-all-cis-pentaenoyl-CoA -> 2-trans-9,12,15,18,21-all-cis-tetracosahexaenoyl-CoA + H2O  (cytosol)
   Genes: HACD3 or HIGD2A or HACD1 or HACD4 or HACD2

15. HMR_2503, EC 1.3.1.93
   2-trans-9,12,15,18,21-all-cis-tetracosahexaenoyl-CoA + H+ + NADPH -> (9Z,12Z,15Z,18Z,21Z)-tetracosapentaenoyl-CoA + NADP+  (cytosol)
   Genes: TECR or TECRL

16. HMR_2505, EC 1.14.19.3
   (9Z,12Z,15Z,18Z,21Z)-tetracosapentaenoyl-CoA + H+ + NADH + O2 -> (6Z,9Z,12Z,15Z,18Z,21Z)-tetracosahexaenoyl-CoA + 2 H2O + NAD+  (cytosol)
   Genes: FADS2 or FADS1 or FADS3

17. HMR_2515, EC 2.3.1.199
   (8Z,11Z,14Z,17Z)-eicosatetraenoyl-CoA + malonyl-CoA -> 3-oxo-docosa-10,13,16,19-all-cis-tetraenoyl-CoA + CO2 + CoA  (cytosol)
   Genes: ELOVL5 or ELOVL1 or ELOVL4 or ELOVL3 or ELOVL7 or ELOVL6 or ELOVL2

18. HMR_2516, EC 1.1.1.330
   3-oxo-docosa-10,13,16,19-all-cis-tetraenoyl-CoA + H+ + NADPH -> 3(S)-hydroxy-docosa-10,13,16,19-all-cis-tetraenoyl-CoA + NADP+  (cytosol)
   Genes: HSD17B12

19. HMR_2518, EC 4.2.1.134
   3(S)-hydroxy-docosa-10,13,16,19-all-cis-tetraenoyl-CoA -> H2O + trans,cis,cis,cis,cis-2,10,13,16,19-docosapentaenoyl-CoA  (cytosol)
   Genes: HACD3 or HIGD2A or HACD1 or HACD4 or HACD2

20. HMR_2520, EC 1.3.1.93
   H+ + NADPH + trans,cis,cis,cis,cis-2,10,13,16,19-docosapentaenoyl-CoA -> 10,13,16,19-docosatetraenoyl-CoA + NADP+  (cytosol)
   Genes: TECR or TECRL

21. HMR_2522, EC 2.3.1.199
   10,13,16,19-docosatetraenoyl-CoA + malonyl-CoA -> 3-oxo-tetracosa-12,15,18,21-all-cis-tetraenoyl-CoA + CO2 + CoA  (cytosol)
   Genes: ELOVL5 or ELOVL1 or ELOVL4 or ELOVL3 or ELOVL7 or ELOVL6 or ELOVL2

22. HMR_2524, EC 1.1.1.330
   3-oxo-tetracosa-12,15,18,21-all-cis-tetraenoyl-CoA + H+ + NADPH -> 3(S)-hydroxy-tetracosa-12,15,18,21-all-cis-tetraenoyl-CoA + NADP+  (cytosol)
   Genes: HSD17B12

23. HMR_2526, EC 4.2.1.134
   3(S)-hydroxy-tetracosa-12,15,18,21-all-cis-tetraenoyl-CoA -> H2O + trans,cis,cis,cis,cis-2,12,15,18,21-tetracosapentaenoyl-CoA  (cytosol)
   Genes: HACD3 or HIGD2A or HACD1 or HACD4 or HACD2

24. HMR_2528, EC 1.3.1.93
   H+ + NADPH + trans,cis,cis,cis,cis-2,12,15,18,21-tetracosapentaenoyl-CoA -> 12,15,18,21-tetracosatetraenoyl-CoA + NADP+  (cytosol)
   Genes: TECR or TECRL

25. HMR_2510, EC 1.3.3.6
   (6Z,9Z,12Z,15Z,18Z,21Z)-tetracosahexaenoyl-CoA + O2 -> delta2-THA-CoA + H2O2  (compartment p)
   Genes: ACOX3 or ACOX1

26. HMR_2511, EC 4.2.1.17
   delta2-THA-CoA + H2O -> 3-hydroxy-THA-CoA  (compartment p)
   Genes: EHHADH

27. HMR_2512, EC 1.1.1.35, 1.1.1.211
   3-hydroxy-THA-CoA + NAD+ -> 3-keto-THA-CoA + H+ + NADH  (compartment p)
   Genes: EHHADH or HSD17B4

28. HMR_2513, EC 2.3.1.16
   3-keto-THA-CoA + CoA -> (4Z,7Z,10Z,13Z,16Z,19Z)-docosahexaenoyl-CoA + acetyl-CoA  (compartment p)
   Genes: ACAA1 or MYO5B

29. Very-Long-Chain 3-Oxoacyl Coenzyme A Synthase (HMR_2530), EC 2.3.1.199
   linolenoyl-CoA + malonyl-CoA -> 3-oxoeicosa-cis,cis,cis-11,14,17-trienoyl-CoA + CO2 + CoA  (cytosol)
   Genes: ELOVL5 or ELOVL1 or ELOVL4 or ELOVL3 or ELOVL7 or ELOVL6 or ELOVL2

30. Very-Long-Chain 3-Oxoacyl Coenzyme A Reductase (HMR_2533), EC 1.1.1.330
   3-oxoeicosa-cis,cis,cis-11,14,17-trienoyl-CoA + H+ + NADPH -> (3S)-hydroxy-eicosa-cis,cis,cis-11,14,17-trienoyl-CoA + NADP+  (cytosol)
   Genes: HSD17B12

31. Very-Long-Chain (3R)-3-Hydroxyacyl Coenzyme A Dehydratase (HMR_2535), EC 4.2.1.134
   (3S)-hydroxy-eicosa-cis,cis,cis-11,14,17-trienoyl-CoA -> H2O + trans,cis,cis,cis-2,11,14,17-eicosatetraenoyl-CoA  (cytosol)
   Genes: HACD3 or HIGD2A or HACD1 or HACD4 or HACD2

32. Very-Long-Chain Enoyl Coenzyme A Reductase (HMR_2537), EC 1.3.1.93
   H+ + NADPH + trans,cis,cis,cis-2,11,14,17-eicosatetraenoyl-CoA -> (11Z,14Z,17Z)-eicosatrienoyl-CoA + NADP+  (cytosol)
   Genes: TECR or TECRL

33. Very-Long-Chain 3-Oxoacyl Coenzyme A Synthase (HMR_2540), EC 2.3.1.199
   (11Z,14Z,17Z)-eicosatrienoyl-CoA + malonyl-CoA -> 3-oxo-docosa-13,16,19-all-cis-trienoyl-CoA + CO2 + CoA  (cytosol)
   Genes: ELOVL5 or ELOVL1 or ELOVL4 or ELOVL3 or ELOVL7 or ELOVL6 or ELOVL2

34. Very-Long-Chain 3-Oxoacyl Coenzyme A Reductase (HMR_2541), EC 1.1.1.330
   3-oxo-docosa-13,16,19-all-cis-trienoyl-CoA + H+ + NADPH -> 3(S)-hydroxy-docosa-13,16,19-all-cis-trienoyl-CoA + NADP+  (cytosol)
   Genes: HSD17B12

35. Very-Long-Chain (3R)-3-Hydroxyacyl Coenzyme A Dehydratase (HMR_2542), EC 4.2.1.134
   3(S)-hydroxy-docosa-13,16,19-all-cis-trienoyl-CoA -> H2O + trans,cis,cis,cis-2,13,16,19-docosatetraenoyl-CoA  (cytosol)
   Genes: HACD3 or HIGD2A or HACD1 or HACD4 or HACD2

36. Very-Long-Chain Enoyl Coenzyme A Reductase (HMR_2543), EC 1.3.1.93
   H+ + NADPH + trans,cis,cis,cis-2,13,16,19-docosatetraenoyl-CoA -> 13,16,19-docosatrienoyl-CoA + NADP+  (cytosol)
   Genes: TECR or TECRL

37. HMR_2544, EC 1.13.11.34
   EPA + O2 -> 5(S)-HpEPE  (cytosol)
   Genes: ALOX5

38. HMR_2545
   5(S)-HEPE + H2O <-> 5(S)-HpEPE + 2 H+  (cytosol)

39. HMR_2549
   5(S)-HpEPE <-> H2O + leukotriene A5  (cytosol)

40. HMR_2550
   H2O + leukotriene A5 -> 5,12-dihydroxy-(6E)-LTB5  (cytosol)

41. HMR_2551, EC 3.3.2.6
   H2O + leukotriene A5 <-> leukotriene B5  (cytosol)
   Genes: LTA4H

42. HMR_2553, EC 1.14.13.30
   leukotriene B5 + NADPH + O2 -> 20-hydroxy-LTB5 + H2O + NADP+  (cytosol)
   Genes: CYP4F11 or CYP4F22 or CYP4F2 or CYP4F8 or CYP4F3

43. HMR_2552, EC 4.4.1.20
   GSH + leukotriene A5 -> leukotriene C5  (cytosol)
   Genes: LTC4S Closed in the default model.

44. HMR_2556, EC 2.3.2.2
   H2O + leukotriene C5 <-> glutamate + leukotriene D5  (cytosol)
   Genes: GGT5 or GGT1 or GGTLC2 or GGT7 or ENSG00000133475 or GGT6 or ENSG00000183038

45. HMR_2546, EC 1.1.1.184
   5(S)-HEPE + NADP+ <-> 5-oxo-EPE + H+ + NADPH  (cytosol)
   Genes: DHRS4 or CBR1 or CBR3

46. HMR_2548, EC 1.1.1.184
   5(S)-HEPE + NADP+ <-> 5-oxo-EPE + H+ + NADPH  (compartment p)
   Genes: DHRS4 or CBR1 or CBR3

47. HMR_2555, EC 1.14.13.30
   leukotriene B5 + NADPH + O2 -> 20-hydroxy-LTB5 + H2O + NADP+  (endoplasmic reticulum)
   Genes: CYP4F11 or CYP4F22 or CYP4F2 or CYP4F8 or CYP4F3

48. HMR_2557, EC 1.14.99.1
   EPA + O2 -> 15(R)-HpEPE  (cytosol)
   Genes: PTGS2 or PTGS1

49. HMR 2558 (HMR_2558)
   15(R)-HpEPE -> 15(S)-HpEPE  (cytosol)

50. HMR_2559
   15(S)-HEPE + H2O <-> 15(S)-HpEPE + 2 H+  (cytosol)

51. HMR 2560 (HMR_2560)
   15(R)-HEPE + H2O <-> 15(R)-HpEPE + 2 H+  (cytosol)

52. HMR_2561, EC 1.13.11.34
   15(R)-HEPE + O2 -> 5(S),6(S)-epoxy-15(R)-HEPE + H2O  (cytosol)
   Genes: ALOX5

53. HMR_2562, EC 3.3.2.9, 3.3.2.10
   5(S),6(S)-epoxy-15(R)-HEPE + H2O -> 15-epi-lipoxin B5  (cytosol)
   Genes: EPHX2 or EPHX1

54. HMR_2563, EC 3.3.2.9, 3.3.2.10
   5(S),6(S)-epoxy-15(R)-HEPE + H2O -> 15-epi-lipoxin A5 + H+  (cytosol)
   Genes: EPHX2 or EPHX1

55. HMR_2565, EC 1.13.11.34
   EPA + O2 -> 5(S)-HpEPE  (nucleus)
   Genes: ALOX5 Closed in the default model.

56. HMR_2566, EC 1.14.99.1
   EPA + O2 -> 15(R)-HpEPE  (nucleus)
   Genes: PTGS2 or PTGS1 Closed in the default model.

57. HMR_2567
   15(R)-HEPE + H2O <-> 15(R)-HpEPE + 2 H+  (nucleus)

58. HMR_2568, EC 1.13.11.34
   15(R)-HEPE + O2 -> 5(S),6(S)-epoxy-15(R)-HEPE + H2O  (nucleus)
   Genes: ALOX5 Closed in the default model.

59. HMR_2570, EC 1.14.99.1
   EPA + O2 -> 15(R)-HpEPE  (endoplasmic reticulum)
   Genes: PTGS2 or PTGS1

60. HMR 2571 (HMR_2571)
   15(R)-HEPE + H2O <-> 15(R)-HpEPE + 2 H+  (endoplasmic reticulum)

61. HMR_2572, EC 1.13.11.34
   15(R)-HEPE + O2 -> 5(S),6(S)-epoxy-15(R)-HEPE + H2O  (endoplasmic reticulum)
   Genes: ALOX5

62. HMR_2573, EC 3.3.2.9, 3.3.2.10
   5(S),6(S)-epoxy-15(R)-HEPE + H2O -> 15-epi-lipoxin A5 + H+  (endoplasmic reticulum)
   Genes: EPHX2 or EPHX1

63. HMR_2574, EC 3.3.2.9, 3.3.2.10
   5(S),6(S)-epoxy-15(R)-HEPE + H2O -> 15-epi-lipoxin B5  (endoplasmic reticulum)
   Genes: EPHX2 or EPHX1

64. HMR_2576, EC 1.14.99.1
   EPA + O2 -> 15(R)-HpEPE  (compartment p)
   Genes: PTGS2 or PTGS1

65. HMR_2577
   15(R)-HEPE + H2O <-> 15(R)-HpEPE + 2 H+  (compartment p)

66. HMR_2578, EC 1.13.11.34
   15(R)-HEPE + O2 -> 5(S),6(S)-epoxy-15(R)-HEPE + H2O  (compartment p)
   Genes: ALOX5

67. HMR_2579, EC 3.3.2.9, 3.3.2.10
   5(S),6(S)-epoxy-15(R)-HEPE + H2O -> 15-epi-lipoxin A5 + H+  (compartment p)
   Genes: EPHX2 or EPHX1

68. HMR_2580, EC 3.3.2.9, 3.3.2.10
   5(S),6(S)-epoxy-15(R)-HEPE + H2O -> 15-epi-lipoxin B5  (compartment p)
   Genes: EPHX2 or EPHX1

69. Prostaglandin-Endoperoxide Synthase (HMR_2581), EC 1.14.99.1
   EPA + H+ + NADPH + O2 -> H2O + NADP+ + PGH3  (cytosol)
   Genes: PTGS2 or PTGS1 or TBCB Closed in the default model.

70. HMR_2583, EC 5.3.99.3
   PGH3 -> prostaglandin E3  (cytosol)
   Genes: PTGES3 or PTGES2 or PTGES Closed in the default model.

71. HMR_2582, EC 1.14.99.1
   EPA + H+ + NADPH + O2 -> H2O + NADP+ + PGH3  (nucleus)
   Genes: PTGS2 or PTGS1 or TBCB

72. HMR_2584, EC 5.3.99.3
   PGH3 <-> prostaglandin E3  (nucleus)
   Genes: PTGES3 or PTGES2 or PTGES

73. HMR_2586, EC 1.13.11.34
   (18R)-HEPE + O2 -> 5,6-epoxy,(18R)-HEPE + H2O  (cytosol)
   Genes: ALOX5 Closed in the default model.

74. HMR_2587
   5,12,18R-TriHEPE <-> 5,6-epoxy,(18R)-HEPE + H2O  (cytosol)

75. HMR_2588, EC 1.13.11.34
   (18R)-hydroxy-(5Z,8Z,11Z,14Z,16E)-eicosapentaenoic acid + O2 -> 5,6-epoxy,(18R)-HEPE + H2O  (cytosol)
   Genes: ALOX5 Closed in the default model.